One subsystem of iBsu1103 (SophiaSantos/DesignOptimizationMicrobialCommunities), a genome-scale metabolic model of an organism or community that the file does not name: 7 reactions.
The model file names no subsystems; reactions are grouped by the subsystem or pathway that their identifiers have in BiGG, VMH, KEGG or MetaCyc, so a group may be only a fragment of its pathway.

- D-Fructose 1-phosphate <-> D-Glyceraldehyde + Glycerone phosphate in the cytosol. D-Fructose 1-phosphate D-glyceraldehyde-3-phosphate-lyase (EC 4.1.2.13), no gene assigned.
- L-Rhamnulose 1-phosphate <-> (S)-Lactaldehyde + Glycerone phosphate in the cytosol. L-Rhamnulose-1-phosphate lactaldehyde-lyase (EC 4.1.2.19), no gene assigned.
- ATP_C10H13N5O13P3 + D-Fructose 1-phosphate <-> D-Fructose 1,6-bisphosphate + ADP_C10H13N5O10P2 in the cytosol. ATP:D-fructose-1-phosphate 6-phosphotransferase (EC 2.7.1.56), no gene assigned.
- L-Rhamnulose + ATP_C10H13N5O13P3 <-> L-Rhamnulose 1-phosphate + ADP_C10H13N5O10P2 in the cytosol. ATP:L-rhamnulose 1-phosphotransferase (EC 2.7.1.5), no gene assigned.
- L-Rhamnose <-> L-Rhamnulose in the cytosol. L-Rhamnose ketol-isomerase (EC 5.3.1.14), no gene assigned.
- D-Mannose 6-phosphate <-> D-Mannose 1-phosphate in the cytosol. D-Mannose 6-phosphate 1,6-phosphomutase (EC 5.4.2.8), no gene assigned.
- NAD+_C21H26N7O14P2 + D-Sorbitol <-> H+ + D-Fructose + NADH_C21H27N7O14P2 in the cytosol. D-Glucitol:NAD+ 2-oxidoreductase (EC 1.1.1.124, 1.1.1.138, 1.1.1.14), no gene assigned.

Subsystem: Fructose and mannose metabolism